One subsystem of AGORA2 Escherichia coli DEC7D, a genome-scale metabolic model of Escherichia coli DEC7D, version 2.01: 16 reactions and 21 genes.

reaction | equation | compartment | EC | gene rule | PMID
5aizc decarboxylase | 5-amino-1-(5-phospho-D-ribosyl)imidazole-4-carboxylate + H+ → 5-amino-1-(5-phospho-D-ribosyl)imidazole + CO2 | cytosol | 4.1.1.21 | (BC04_RS20785 and BC04_RS20790) or BC04_RS20790 or BC04_RS20785 | -
5-Hydroxyisourate amidohydrolase | 5-Hydroxyisourate + H2O ⇌ 5-Hydroxy-2-oxo-4-ureido-2,5-dihydro-1H-imidazole-5-carboxylate + H+ | cytosol | - | WP_000126556.1 or BC04_RS18280 | -
Adenosine Deaminase | Adenosine + H2O + H+ → Inosine + Ammonium | cytosol | 3.5.4.4 | BC04_RS15430 or WP_000567478.1 | -
Purine-Nucleoside Phosphorylase (Inosine) | Inosine + phosphate ⇌ Hypoxanthine + alpha-D-Ribose 1-phosphate | cytosol | 2.4.2.1, 2.4.2.15 | BC04_RS23530 or WP_000224877.1 | -
Purine-Nucleoside Phosphorylase (Deoxyinosine) | Deoxyinosine + phosphate ⇌ 2-Deoxy-D-ribose 1-phosphate + Hypoxanthine | cytosol | 2.4.2.1, 2.4.2.4 | BC04_RS23530 or WP_000224877.1 | -
Purine-Nucleoside Phosphorylase (Deoxyadenosine) | 2-deoxyadenosine + phosphate ⇌ 2-Deoxy-D-ribose 1-phosphate + Adenine | cytosol | 2.4.2.1 | BC04_RS23530 or WP_000224877.1 | -
Purine-Nucleoside Phosphorylase (Deoxyguanosine) | Deoxyguanosine + phosphate ⇌ 2-Deoxy-D-ribose 1-phosphate + Guanine | cytosol | 2.4.2.1, 2.4.2.4 | BC04_RS23530 or WP_000224877.1 | -
Guanine Deaminase | Guanine + H2O + H+ → Ammonium + Xanthine | cytosol | 3.5.4.3 | (WP_001423969.1 or BC04_RS08335) or (WP_000567478.1 or BC04_RS15430) | -
Xanthine phosphoribosyltransferase, reversible | Diphosphate + Xanthosine 5-phosphate ⇌ 5-Phospho-alpha-D-ribose 1-diphosphate + Xanthine | cytosol | 2.4.2.22, 2.4.2.8 | BC04_RS22865 or BC04_RS16355 or WP_001291992.1 | -
Xanthine:NAD+ Oxidoreductase | H2O + NAD+ + Xanthine → H+ + NADH + Urate | cytosol | 1.17.1.4 | BC04_RS21860 or (BC04_RS08405 and BC04_RS08410 and BC04_RS08415) | -
Purine-Nucleoside Phosphorylase (Guanosine) | Guanosine + phosphate ⇌ Guanine + alpha-D-Ribose 1-phosphate | cytosol | 2.4.2.1, 2.4.2.15 | BC04_RS23530 or WP_000224877.1 | -
Purine nucleoside:orthophosphate ribosyltransferase | Nebularine + phosphate ⇌ Purine + alpha-D-Ribose 1-phosphate | cytosol | - | WP_000224877.1 | -
adenosine hydrolase | Adenosine + H2O → Adenine + D-ribose | cytosol | 3.2.2.8 | BC04_RS12520 or BC04_RS23325 | -
allantoinase | Allantoin + H2O → allantoate + H+ | cytosol | 3.5.2.5 | BC04_RS20840 | -
ureidoglycolate dehydrogenase | NAD+ + (-)-Ureidoglycolate → H+ + NADH + Oxalureate | cytosol | 1.1.1.154 | BC04_RS20815 or BC04_RS20815 | -
(S)-urdglyc[c]:nad[c]P+ oxidoreductase | NADP+ + (-)-Ureidoglycolate ⇌ H+ + NADPH + Oxalureate | cytosol | 1.1.1.154 | BC04_RS20815 or BC04_RS20815 | -

Genes: BC04_RS20785, BC04_RS20790, WP_000126556.1, BC04_RS18280, BC04_RS15430, WP_000567478.1, BC04_RS12520, BC04_RS23325, BC04_RS20840, WP_001423969.1, BC04_RS08335, WP_000224877.1, BC04_RS23530, BC04_RS20815, BC04_RS22865, BC04_RS16355, WP_001291992.1, BC04_RS21860, BC04_RS08405, BC04_RS08410, BC04_RS08415

Subsystem: Purine catabolism